Transport, extracellular in Enterococcus faecium E1071 (part 2 of 2)
Subsystem of AGORA2 Enterococcus faecium E1071, a genome-scale metabolic model of Enterococcus faecium E1071, version 2.01. It holds 160 reactions and 194 genes.

78. Glycyl-L-proline transport via ABC system (GLYPROabc)
   ATP [cytosol] + Glycylproline [extracellular space] + Water [cytosol] => ADP [cytosol] + Glycylproline [cytosol] + proton [cytosol] + hydrogenphosphate [cytosol]
   Genes: (EFME1071_RS06790 or EFME1071_RS05070) or (EFME1071_RS06780 or EFME1071_RS05060) or (EFME1071_RS06795 or EFME1071_RS05065) or (EFME1071_RS06775 or EFME1071_RS05045)
   MetaNetX MNXR27780

79. Glycyl-L-tyrosine transport via ABC system (GLYTYRabc)
   ATP [cytosol] + Glycyl-L-tyrosine [extracellular space] + Water [cytosol] => ADP [cytosol] + Glycyl-L-tyrosine [cytosol] + proton [cytosol] + hydrogenphosphate [cytosol]
   Genes: (EFME1071_RS05070 or EFME1071_RS06790) or (EFME1071_RS06780 or EFME1071_RS05060) or (EFME1071_RS05065 or EFME1071_RS06795) or (EFME1071_RS06775 or EFME1071_RS05045)
   MetaNetX MNXR29611

80. Glycine Reversible Transport via Proton Symport (GLYt2r)
   Glycine [extracellular space] + proton [extracellular space] <=> Glycine [cytosol] + proton [cytosol]
   Genes: 535205.4.1191_7.peg or 535205.4.124_7.peg or 535205.4.583_7.peg
   MetaNetX MNXR100368

81. H2O Transport via Diffusion (H2Ot)
   Water [extracellular space] <=> Water [cytosol]
   MetaNetX MNXR98641

82. Heme transport via ABC system (HEMEti), EC 3.6.3.41
   ATP [cytosol] + Water [cytosol] + Protoheme [extracellular space] => ADP [cytosol] + proton [cytosol] + Protoheme [cytosol] + hydrogenphosphate [cytosol]
   MetaNetX MNXR76153

83. Mercury (Hg+2) ABC transporter (HG2abc)
   ATP [cytosol] + Water [cytosol] + Hg2+ [cytosol] => ADP [cytosol] + proton [cytosol] + Hg2+ [extracellular space] + hydrogenphosphate [cytosol]
   Genes: EFME1071_RS09895 or EFME1071_RS13845 or EFME1071_RS09925 or EFME1071_RS13130 or EFME1071_RS10080 or EFME1071_RS08965 or EFME1071_RS10110 or EFME1071_RS09890 or EFME1071_RS10085
   MetaNetX MNXR2956

84. Transport of L-Histidine by Y+ Transporter (HISCAT1)
   L-histidine [cytosol] <=> L-histidine [extracellular space]
   Genes: 535205.4.57_16.peg

85. Hydroxymethylpyrimidine transport via ABC (HMPyrABC)
   4-Amino-5-hydroxymethyl-2-methylpyrimidine [extracellular space] + ATP [cytosol] + Water [cytosol] => 4-Amino-5-hydroxymethyl-2-methylpyrimidine [cytosol] + ADP [cytosol] + proton [cytosol] + hydrogenphosphate [cytosol]
   Genes: 535205.4.2218.peg

86. Hypoxanthine Transport (HYXNt)
   Hypoxanthine [extracellular space] <=> Hypoxanthine [cytosol]
   Genes: EFME1071_RS13100 or EFME1071_RS09515
   MetaNetX MNXR100749

87. L-isoleucine reversible transport via proton symport (ILEt2r)
   proton [extracellular space] + L-isoleucine [extracellular space] <=> proton [cytosol] + L-isoleucine [cytosol]
   Genes: EFME1071_RS10360 or EFME1071_RS06560
   MetaNetX MNXR3095

88. Transport of L-Isoleucine  via Sodium Symport (ILEt4)
   L-isoleucine [extracellular space] + Sodium [extracellular space] => L-isoleucine [cytosol] + Sodium [cytosol]
   Genes: 535205.4.585_27.peg
   MetaNetX MNXR100823

89. Lactulose transport via proton symport (LACTLt)
   proton [extracellular space] + Lactulose [extracellular space] <=> proton [cytosol] + Lactulose [cytosol]

90. Lactose transport via PEP:Pyr PTS (LACpts), EC 2.8.3.1
   Lactose [extracellular space] + Phosphoenolpyruvate [cytosol] => Lactose 6-phosphate [cytosol] + Pyruvate [cytosol]
   Genes: EFME1071_RS07125 or EFME1071_RS07130 or EFME1071_RS07125
   MetaNetX MNXR3198

91. lactose transport via ABC system (import) (LCTSabc)
   ATP [cytosol] + Water [cytosol] + Lactose [extracellular space] => ADP [cytosol] + proton [cytosol] + Lactose [cytosol] + hydrogenphosphate [cytosol]
   Genes: unknown gene and EFME1071_RS12050 and unknown gene
   MetaNetX MNXR3207

92. L-leucine reversible transport via proton symport (LEUt2r)
   proton [extracellular space] + L-leucine [extracellular space] <=> proton [cytosol] + L-leucine [cytosol]
   Genes: EFME1071_RS06560 or EFME1071_RS10360
   MetaNetX MNXR3223

93. Transport of L-Leucine via Sodium Symport (LEUt4)
   L-leucine [extracellular space] + Sodium [extracellular space] => L-leucine [cytosol] + Sodium [cytosol]
   Genes: 535205.4.585_27.peg
   MetaNetX MNXR101056

94. L-lysine reversible transport via proton symport (LYSt2r)
   proton [extracellular space] + L-lysine [extracellular space] <=> proton [cytosol] + L-lysine [cytosol]
   Genes: 535205.4.581_27.peg or 535205.4.582_25.peg
   MetaNetX MNXR3355

95. L-Lactate Reversible Transport via Proton Symport (L_LACt2r)
   proton [extracellular space] + L-lactate [extracellular space] <=> proton [cytosol] + L-lactate [cytosol]
   MetaNetX MNXR101277

96. maltohexaose transport via ABC system (MALTHXabc)
   ATP [cytosol] + Water [cytosol] + Maltohexaose [extracellular space] => ADP [cytosol] + proton [cytosol] + Maltohexaose [cytosol] + hydrogenphosphate [cytosol]
   Genes: EFME1071_RS15360 or (EFME1071_RS15355 or EFME1071_RS05910) or EFME1071_RS15365
   MetaNetX MNXR55687

97. Maltotriose transport via ABC system (MALTTRabc), EC 3.6.3
   ATP [cytosol] + Water [cytosol] + maltotriose [extracellular space] => ADP [cytosol] + proton [cytosol] + maltotriose [cytosol] + hydrogenphosphate [cytosol]
   Genes: unknown gene and EFME1071_RS15365 and (EFME1071_RS05910 or EFME1071_RS15355) and EFME1071_RS15360
   MetaNetX MNXR55689

98. maltose transport via ABC system (MALTabc), EC 3.6.3.19
   ATP [cytosol] + Water [cytosol] + Maltose [extracellular space] => ADP [cytosol] + proton [cytosol] + Maltose [cytosol] + hydrogenphosphate [cytosol]
   Genes: (EFME1071_RS08165 and EFME1071_RS08155 and EFME1071_RS08160) or EFME1071_RS05120 or (EFME1071_RS12050 and unknown genes or (EFME1071_RS15365 and EFME1071_RS15360 and (EFME1071_RS05910 or EFME1071_RS15355))
   MetaNetX MNXR3403

99. maltose transport via PEP:Pyr PTS (MALTpts)
   Maltose [extracellular space] + Phosphoenolpyruvate [cytosol] => Maltose 6-phosphate [cytosol] + Pyruvate [cytosol]
   Genes: unknown gene and EFME1071_RS09305 and EFME1071_RS09305 and EFME1071_RS13270
   MetaNetX MNXR3404

100. mannotriose transport via ABC transporter (MANTRabc)
   ATP [cytosol] + Water [cytosol] + mannotriose (beta-1,4) [extracellular space] => ADP [cytosol] + proton [cytosol] + mannotriose (beta-1,4) [cytosol] + hydrogenphosphate [cytosol]

101. mannose transport via ABC transporter (MANabc)
   ATP [cytosol] + Water [cytosol] + D-Mannose [extracellular space] => ADP [cytosol] + proton [cytosol] + D-Mannose [cytosol] + hydrogenphosphate [cytosol]

102. D-mannose transport via PEP:Pyr PTS (MANpts)
   D-Mannose [extracellular space] + Phosphoenolpyruvate [cytosol] => D-Mannose 6-phosphate [cytosol] + Pyruvate [cytosol]
   Genes: (EFME1071_RS10760 or EFME1071_RS08780 or EFME1071_RS05170) or ((EFME1071_RS08785 or EFME1071_RS10755 or EFME1071_RS05165) and EFME1071_RS13270 and (EFME1071_RS08790 or EFME1071_RS05155) and unknown gene and (EFME1071_RS08795 or EFME1071_RS10750 or EFME1071_RS08790 or EFME1071_RS05160))
   MetaNetX MNXR3429

103. L-methionyl-L-alanine transport via ABC system (METALAabc)
   ATP [cytosol] + Water [cytosol] + L-methionyl-L-alanine [extracellular space] => ADP [cytosol] + proton [cytosol] + L-methionyl-L-alanine [cytosol] + hydrogenphosphate [cytosol]
   Genes: (EFME1071_RS06790 or EFME1071_RS05070) or (EFME1071_RS06780 or EFME1071_RS05060) or (EFME1071_RS05065 or EFME1071_RS06795) or (EFME1071_RS06775 or EFME1071_RS05045)
   MetaNetX MNXR79907

104. D-methionine transport via ABC system (METDabc)
   ATP [cytosol] + Water [cytosol] + D-Methionine [extracellular space] => ADP [cytosol] + proton [cytosol] + D-Methionine [cytosol] + hydrogenphosphate [cytosol]
   Genes: unknown gene and (EFME1071_RS12255 or EFME1071_RS04195) and (E6A31_RS02460 or WP_002293787.1 or EFME1071_RS12260 or EFME1071_RS04200)
   MetaNetX MNXR3489

105. L-methionine S-oxide transport via ABC system (METSOX1abc)
   ATP [cytosol] + Water [cytosol] + L-Methionine Sulfoxide [extracellular space] => ADP [cytosol] + proton [cytosol] + L-Methionine Sulfoxide [cytosol] + hydrogenphosphate [cytosol]
   Genes: (EFME1071_RS04200 or EFME1071_RS12260 or E6A31_RS02460 or WP_002293787.1) and unknown gene and (EFME1071_RS04195 or EFME1071_RS12255)
   MetaNetX MNXR3496

106. L-methionine R-oxide transport via ABC system (METSOX2abc)
   ATP [cytosol] + Water [cytosol] + L-methionine-R-sulfoxide [extracellular space] => ADP [cytosol] + proton [cytosol] + L-methionine-R-sulfoxide [cytosol] + hydrogenphosphate [cytosol]
   Genes: (EFME1071_RS12260 or EFME1071_RS04200 or E6A31_RS02460 or WP_002293787.1) and (EFME1071_RS12255 or EFME1071_RS04195) and unknown gene
   MetaNetX MNXR27805

107. L-methionine transport via ABC system (METabc)
   ATP [cytosol] + Water [cytosol] + L-methionine [extracellular space] => ADP [cytosol] + proton [cytosol] + L-methionine [cytosol] + hydrogenphosphate [cytosol]
   Genes: 535205.4.117_23.peg or 535205.4.118_24.peg or 535205.4.119_25.peg or 535205.4.1692_23.peg or 535205.4.1693_24.peg or 535205.4.1694_25.peg or 535205.4.2287_23.peg or 535205.4.2430_23.peg or 535205.4.2461_23.peg
   MetaNetX MNXR3503

108. Menaquinone Secretion/ Uptake (Menaquinone 8) (MK8t)
   Menaquinone 8 [cytosol] <=> Menaquinone 8 [extracellular space]

109. mannitol transport via PEP:Pyr PTS (MNLpts)
   D-Mannitol [extracellular space] + Phosphoenolpyruvate [cytosol] => D-Mannitol 1-phosphate [cytosol] + Pyruvate [cytosol]
   Genes: (EFME1071_RS05790 or EFME1071_RS05765) and (EFME1071_RS05765 or EFME1071_RS05790) and EFME1071_RS13270 and (EFME1071_RS05760 or EFME1071_RS05780 or EFME1071_RS09575) and unknown gene
   MetaNetX MNXR38088

110. manganese transport via ABC system (MNabc), EC 3.6.3.35
   ATP [cytosol] + Water [cytosol] + Mn2+ [extracellular space] => ADP [cytosol] + proton [cytosol] + Mn2+ [cytosol] + hydrogenphosphate [cytosol]
   Genes: EFME1071_RS03865 and unknown gene and EFME1071_RS03855 and EFME1071_RS03860
   MetaNetX MNXR19986

111. manganese transport in via proton symport (MNt2)
   proton [extracellular space] + Mn2+ [extracellular space] => proton [cytosol] + Mn2+ [cytosol]
   Genes: EFME1071_RS10440
   MetaNetX MNXR69476

112. Menaquinone 7 secretion (MQN7te)
   Menaquinone 7 [cytosol] => Menaquinone 7 [extracellular space]

113. Nicotinic acid transport in via ABC transporter (NACabc)
   ATP [cytosol] + Water [cytosol] + Nicotinate [extracellular space] => ADP [cytosol] + proton [cytosol] + Nicotinate [cytosol] + hydrogenphosphate [cytosol]
   Genes: 535205.4.300.peg

114. Sodium Proton Antiporter (H:Na Is 1:1) (NAt3_1)
   proton [extracellular space] + Sodium [cytosol] <=> proton [cytosol] + Sodium [extracellular space]
   Genes: (EFME1071_RS07625 or EFME1071_RS15445) or ((WP_002293789.1 or nhaC) and (EFME1071_RS15445 or EFME1071_RS07625))
   MetaNetX MNXR101803

115. Transport of Ammonium ion (NH4tb), EC 3.2.1.18
   Ammonium [extracellular space] <=> Ammonium [cytosol]
   MetaNetX MNXR82602

116. O2 transport in via diffusion (O2t5i)
   O2 [extracellular space] => O2 [cytosol]

117. Lead (Pb+2) ABC transporter (PBt)
   ATP [cytosol] + Water [cytosol] + Lead [cytosol] => ADP [cytosol] + proton [cytosol] + Lead [extracellular space] + hydrogenphosphate [cytosol]
   Genes: EFME1071_RS09895 or EFME1071_RS13845 or EFME1071_RS09925 or EFME1071_RS13130 or EFME1071_RS10080 or EFME1071_RS08965 or EFME1071_RS10110 or EFME1071_RS09890 or EFME1071_RS10085
   MetaNetX MNXR94339

118. phosphate transport via ABC system (PIabc), EC 3.6.3.27
   ATP [cytosol] + Water [cytosol] + hydrogenphosphate [extracellular space] => ADP [cytosol] + proton [cytosol] + 2 hydrogenphosphate [cytosol]
   Genes: (EFME1071_RS10530 or EFME1071_RS10535) and (EFME1071_RS03935 or EFME1071_RS10550) and EFME1071_RS10545 and EFME1071_RS10540
   MetaNetX MNXR4293

119. Pantothenate transport via ECF transporter (PNTOabc)
   ATP [cytosol] + Water [cytosol] + (R)-Pantothenate [extracellular space] => ADP [cytosol] + proton [cytosol] + hydrogenphosphate [cytosol] + (R)-Pantothenate [cytosol]
   Genes: 535205.4.2161.peg or 535205.4.274.peg

120. L-proline transport via ABC system (PROabc)
   ATP [cytosol] + Water [cytosol] + L-proline [extracellular space] => ADP [cytosol] + proton [cytosol] + hydrogenphosphate [cytosol] + L-proline [cytosol]
   Genes: EFME1071_RS07940 or EFME1071_RS07945
   MetaNetX MNXR4453

121. Putrescine-ABC transport (PTRCabc), EC 3.6.3.31
   ATP [cytosol] + Water [cytosol] + Putrescine [extracellular space] => ADP [cytosol] + proton [cytosol] + hydrogenphosphate [cytosol] + Putrescine [cytosol]
   Genes: EFME1071_RS04940 and unknown gene and EFME1071_RS04945 and unknown gene and EFME1071_RS04950 and unknown gene and EFME1071_RS04955
   MetaNetX MNXR29076

122. Ubiquinone-8 uptake via ABC transporter (Q8abc)
   ATP [cytosol] + Water [cytosol] + Ubiquinone-8 [extracellular space] => ADP [cytosol] + proton [cytosol] + hydrogenphosphate [cytosol] + Ubiquinone-8 [cytosol]

123. riboflavin transport in via proton symport reversible (RIBFLVt2r)
   proton [extracellular space] + Riboflavin [extracellular space] <=> proton [cytosol] + Riboflavin [cytosol]
   Genes: EFME1071_RS07525
   MetaNetX MNXR4624

124. Riboflavin Transport (ATP Dependent) (RIBFLVt3)
   ATP [cytosol] + Water [cytosol] + Riboflavin [extracellular space] => ADP [cytosol] + proton [cytosol] + hydrogenphosphate [cytosol] + Riboflavin [cytosol]
   Genes: 535205.4.776.peg
   MetaNetX MNXR104031

125. salicin transport via PEP:Pyr PTS (SALCpts)
   Phosphoenolpyruvate [cytosol] + Salicin [extracellular space] => Pyruvate [cytosol] + Salicin 6-phosphate [cytosol]
   Genes: (EFME1071_RS05640 or EFME1071_RS04465 or EFME1071_RS10415 or EFME1071_RS09495) and (EFME1071_RS09495 or EFME1071_RS10415 or EFME1071_RS05640 or EFME1071_RS04465) and EFME1071_RS13270 and (EFME1071_RS09495 or EFME1071_RS04465 or EFME1071_RS05640 or EFME1071_RS10415) and unknown gene
   MetaNetX MNXR55898

126. D sorbitol transport via PEPPyr PTS (SBTpts)
   Phosphoenolpyruvate [cytosol] + D-glucitol [extracellular space] => Pyruvate [cytosol] + D-Sorbitol 6-phosphate [cytosol]
   Genes: unknown gene and (EFME1071_RS11370 or EFME1071_RS05840) and unknown gene and EFME1071_RS11380 and EFME1071_RS13270
   MetaNetX MNXR4785

127. L-serine reversible transport via proton symport (SERt2r)
   proton [extracellular space] + L-serine [extracellular space] <=> proton [cytosol] + L-serine [cytosol]
   Genes: EFME1071_RS09640 or EFME1071_RS06550
   MetaNetX MNXR104352

128. Siroheme transport via ABC system (SHEMEabc)
   ATP [cytosol] + Water [cytosol] + Siroheme [extracellular space] => ADP [cytosol] + proton [cytosol] + hydrogenphosphate [cytosol] + Siroheme [cytosol]

129. sulfate transport in via proton symport (SO4t2)
   proton [extracellular space] + sulfate [extracellular space] <=> proton [cytosol] + sulfate [cytosol]
   Genes: EFME1071_RS05245
   MetaNetX MNXR4870

130. spermidine transport via ABC system (SPMDabc), EC 3.6.3.31
   ATP [cytosol] + Water [cytosol] + Spermidine [extracellular space] => ADP [cytosol] + proton [cytosol] + hydrogenphosphate [cytosol] + Spermidine [cytosol]
   Genes: EFME1071_RS04940 and unknown gene and EFME1071_RS04950 and unknown gene and EFME1071_RS04955 and EFME1071_RS04945 and unknown gene
   MetaNetX MNXR29075

131. stachyose transport via ABC system (import) (STYSabc)
   ATP [cytosol] + Water [cytosol] + Stachyose [extracellular space] => ADP [cytosol] + proton [cytosol] + hydrogenphosphate [cytosol] + Stachyose [cytosol]

132. succinate transport via proton symport (SUCCt2r)
   proton [extracellular space] + Succinate [extracellular space] <=> proton [cytosol] + Succinate [cytosol]
   MetaNetX MNXR4949

133. sucrose transport via PEP:Pyr PTS (SUCpts), EC 2.7.1.69
   Phosphoenolpyruvate [cytosol] + Sucrose [extracellular space] => Pyruvate [cytosol] + Sucrose 6-phosphate [cytosol]
   Genes: (EFME1071_RS04260 or EFME1071_RS04565) and unknown gene and EFME1071_RS13270 and (EFME1071_RS04565 or EFME1071_RS04260)
   MetaNetX MNXR4963

134. thiamine transport via ABC system (THMabc)
   ATP [cytosol] + Water [cytosol] + Thiamin [extracellular space] => ADP [cytosol] + proton [cytosol] + hydrogenphosphate [cytosol] + Thiamin [cytosol]
   Genes: 535205.4.853_25.peg or 535205.4.854_23.peg or 535205.4.855_24.peg
   MetaNetX MNXR5051

135. L-threonine reversible transport via proton symport (THRt2r)
   proton [extracellular space] + L-threonine [extracellular space] <=> proton [cytosol] + L-threonine [cytosol]
   MetaNetX MNXR5067

136. trehalose transport via PEP:Pyr PTS (TREpts), EC 2.7.1.69
   Phosphoenolpyruvate [cytosol] + Trehalose [extracellular space] => Pyruvate [cytosol] + alpha,alpha-Trehalose 6-phosphate [cytosol]
   Genes: EFME1071_RS06600 and EFME1071_RS13270 and EFME1071_RS06600 and unknown gene
   MetaNetX MNXR5126

137. L-tryptophan reversible transport via proton symport (TRPt2r)
   proton [extracellular space] + L-tryptophan [extracellular space] <=> proton [cytosol] + L-tryptophan [cytosol]
   MetaNetX MNXR5145

138. Tyramine transport in via proton symport reversible (TYMt2r)
   proton [extracellular space] + Tyramine [extracellular space] <=> proton [cytosol] + Tyramine [cytosol]

139. L-tyrosine reversible transport via proton symport (TYRt2r)
   proton [extracellular space] + L-tyrosine [extracellular space] <=> proton [cytosol] + L-tyrosine [cytosol]
   Genes: 535205.4.1128.peg or 535205.4.1192.peg
   MetaNetX MNXR5180

140. uracil transport in via proton symport (URAt2)
   proton [extracellular space] + uracil [extracellular space] => proton [cytosol] + uracil [cytosol]
   Genes: EFME1071_RS14975

141. L-valine reversible transport via proton symport (VALt2r)
   proton [extracellular space] + L-valine [extracellular space] <=> proton [cytosol] + L-valine [cytosol]
   Genes: EFME1071_RS06560 or EFME1071_RS10360
   MetaNetX MNXR5323

142. L-Valine Transport in via Sodium Symport (VALt4)
   Sodium [extracellular space] + L-valine [extracellular space] => Sodium [cytosol] + L-valine [cytosol]
   Genes: 535205.4.585_27.peg
   MetaNetX MNXR105189

143. xanthine transport in via proton symport (XANt2)
   proton [extracellular space] + Xanthine [extracellular space] => proton [cytosol] + Xanthine [cytosol]
   Genes: 535205.4.1939.peg

144. D-Xylose Reversible Transport (XYLt)
   aldehydo-D-xylose [extracellular space] <=> aldehydo-D-xylose [cytosol]
   Genes: EFME1071_RS05885
   MetaNetX MNXR105270

145. Major Facilitator(MFS) TCDB:2.A.1.14.6 (r2137)
   Chloride [extracellular space] <=> Chloride [cytosol]
   Genes: EFME1071_RS10185
   MetaNetX MNXR1218

146. 7-Aminoclonazepam transport, reversible, hypothetical reaction (t7ACZP)
   7-Aminoclonazepam [extracellular space] <=> 7-Aminoclonazepam [cytosol]

147. 7-Amino Nitrozepam transport, reversible, hypothetical reaction (tANZP)
   7-Amino Nitrozepam [extracellular space] <=> 7-Amino Nitrozepam [cytosol]

148. Chloramphenicol transport, reversible, hypothetical reaction (tCAP)
   Chloramphenicol [extracellular space] <=> Chloramphenicol [cytosol]

149. Clonazepam transport, reversible, hypothetical reaction (tCZP)
   Clonazepam [extracellular space] <=> Clonazepam [cytosol]

150. Transport of 1,4-Dihydroxy-2-naphthoate, hypothetical reaction (tDHNA)
   1,4-Dihydroxy-2-naphthoate [extracellular space] <=> 1,4-Dihydroxy-2-naphthoate [cytosol]

151. Nitrosochloramphenicol transport, reversible, hypothetical reaction (tNCAP)
   Nitrosochloramphenicol [extracellular space] <=> Nitrosochloramphenicol [cytosol]

152. Nitrazepam transport, reversible, hypothetical reaction (tNZP)
   Nitrazepam, Benzalin, Neozepam [extracellular space] <=> Nitrazepam, Benzalin, Neozepam [cytosol]

153. Copper transport via ABC system (Cuabc), EC 3.6.3.4
   ATP [cytosol] + Cu2+ [extracellular space] + Water [cytosol] => ADP [cytosol] + Cu2+ [cytosol] + proton [cytosol] + hydrogenphosphate [cytosol]
   Genes: EFME1071_RS10110 or EFME1071_RS08965 or EFME1071_RS09890 or EFME1071_RS10085 or WP_002294783.1 or WP_002294852.1 or EFME1071_RS09895 or EFME1071_RS13845 or EFME1071_RS09925 or EFME1071_RS13130 or WP_002294570.1 or EFME1071_RS10080 or EFME1071_RS04115
   MetaNetX MNXR19990

154. Copper export via ATPase (Cut1), EC 3.6.3, 3.6.3.4
   ATP [cytosol] + Cu2+ [cytosol] + Water [cytosol] => ADP [cytosol] + Cu2+ [extracellular space] + proton [cytosol] + hydrogenphosphate [cytosol]
   Genes: EFME1071_RS09895 or EFME1071_RS13845 or EFME1071_RS09925 or EFME1071_RS13130 or EFME1071_RS04115 or WP_002294570.1 or EFME1071_RS10080 or EFME1071_RS08965 or EFME1071_RS10110 or EFME1071_RS09890 or WP_002294783.1 or EFME1071_RS10085 or WP_002294852.1
   MetaNetX MNXR19990

155. Folate Transport by ABCa11 (FOLABCCte)
   ATP [cytosol] + Folate [cytosol] + Water [cytosol] => ADP [cytosol] + Folate [extracellular space] + proton [cytosol] + hydrogenphosphate [cytosol]
   Genes: 535205.4.303_25.peg or 535205.4.645_26.peg or 535205.4.646_27.peg or 535205.4.647_27.peg

156. Folate Transport via Proton Symport (FOLt)
   Folate [extracellular space] + proton [extracellular space] <=> Folate [cytosol] + proton [cytosol]
   MetaNetX MNXR99612

157. magnesium transport via ABC system (MG2abc), EC 3.6.3.2
   ATP [cytosol] + Water [cytosol] + magnesium [extracellular space] => ADP [cytosol] + proton [cytosol] + magnesium [cytosol] + hydrogenphosphate [cytosol]
   MetaNetX MNXR3513

158. magnesium transport in/out via permease (no H+) (MGt5)
   magnesium [cytosol] <=> magnesium [extracellular space]
   Genes: (mgtE or WP_002294163.1 or E6A31_RS03450 or WP_002296674.1) or EFME1071_RS08710
   MetaNetX MNXR3516

159. D-ribose transport out via ABC system (RIBABCte)
   ATP [cytosol] + Water [cytosol] + D-ribose [cytosol] => ADP [cytosol] + proton [cytosol] + hydrogenphosphate [cytosol] + D-ribose [extracellular space]
   Genes: unknown genes and EFME1071_RS16320
   MetaNetX MNXR69860

160. D-ribose transport via ABC system (RIBabc), EC 3.6.3.17
   ATP [cytosol] + Water [cytosol] + D-ribose [extracellular space] => ADP [cytosol] + proton [cytosol] + hydrogenphosphate [cytosol] + D-ribose [cytosol]
   Genes: unknown genes and EFME1071_RS16320
   MetaNetX MNXR69860